A KEGG organism pathway
Organism: Salmonella enterica subsp. enterica serovar Typhimurium var. 5- CFSAN001921 (Prokaryotes > Bacteria > Enterobacteria > Salmonella)
The steps and any description are KEGG's general ones. This genome's genes are matched to them by orthology.

[Reactions]
Succinate + Quinone => Fumarate + Hydroquinone. Quinone + Succinate <=> Hydroquinone + Fumarate (R02164, EC 1.3.5.1). Catalysed by succinate dehydrogenase flavoprotein subunit: sdhA (CFSAN001921_13365); succinate dehydrogenase iron-sulfur subunit: sdhB (CFSAN001921_13360); succinate dehydrogenase cytochrome b subunit: sdhC (CFSAN001921_13375); succinate dehydrogenase membrane anchor subunit: sdhD (CFSAN001921_13370); succinate dehydrogenase flavoprotein subunit: CFSAN001921_18700; succinate dehydrogenase iron-sulfur subunit: CFSAN001921_18705; succinate dehydrogenase subunit C: CFSAN001921_18710; succinate dehydrogenase subunit D: CFSAN001921_18715.
Ubiquinone + NADH + H+ => Ubiquinol + NAD+. Ubiquinone + NADH + H+ + 4 H+ <=> Ubiquinol + NAD+ + 4 H+ (R11945, EC 7.1.1.2). Catalysed by NADH-quinone oxidoreductase subunit A: CFSAN001921_05150; NADH-quinone oxidoreductase subunit B: CFSAN001921_05155; NADH-quinone oxidoreductase subunit E: CFSAN001921_05165; NADH-quinone oxidoreductase subunit F: CFSAN001921_05170; NADH-quinone oxidoreductase subunit G: CFSAN001921_05175; NADH-quinone oxidoreductase subunit H: CFSAN001921_05180; NADH-quinone oxidoreductase subunit I: CFSAN001921_05185; NADH-quinone oxidoreductase subunit J: CFSAN001921_05190; NADH-quinone oxidoreductase subunit K: CFSAN001921_05195; NADH-quinone oxidoreductase subunit L: CFSAN001921_05200; NADH-quinone oxidoreductase subunit M: CFSAN001921_05205; NADH-quinone oxidoreductase subunit N: CFSAN001921_05210; NADH-quinone oxidoreductase subunit C/D: CFSAN001921_05160.

[Other genes on the map]
CFSAN001921_11120: NADH dehydrogenase [K03885; EC 1.6.5.9]
CFSAN001921_14835: protoheme IX farnesyltransferase [K02257; EC 2.5.1.141]
CFSAN001921_14830: cytochrome O ubiquinol oxidase [K02300]
CFSAN001921_14825: cytochrome O ubiquinol oxidase [K02299]
CFSAN001921_14820: cytochrome O ubiquinol oxidase [K02298; EC 7.1.1.3]
CFSAN001921_14815: cytochrome O ubiquinol oxidase [K02297; EC 7.1.1.3]
CFSAN001921_15245: cytochrome D ubiquinol oxidase subunit I [K00425; EC 7.1.1.7]
CFSAN001921_08125: cytochrome BD oxidase subunit I [K00425; EC 7.1.1.7]
CFSAN001921_13330: cytochrome BD oxidase subunit I [K00425; EC 7.1.1.7]
CFSAN001921_15240: ubiquinol oxidase subunit II, cyanide insensitive [K00426; EC 7.1.1.7]
CFSAN001921_08120: cytochrome BD oxidase subunit II [K00426; EC 7.1.1.7]
CFSAN001921_13325: cytochrome BD oxidase subunit II [K00426; EC 7.1.1.7]
CFSAN001921_13320: hypothetical protein [K00424; EC 7.1.1.7]
CFSAN001921_08115: membrane protein [K22501; EC 7.1.1.7]
CFSAN001921_21080: F0F1 ATP synthase subunit alpha [K02111; EC 7.1.2.2, 7.2.2.1]
CFSAN001921_21090: F0F1 ATP synthase subunit beta [K02112; EC 7.1.2.2, 7.2.2.1]
CFSAN001921_21085: F0F1 ATP synthase subunit gamma [K02115]
CFSAN001921_21075: F0F1 ATP synthase subunit delta [K02113]
atpC (CFSAN001921_21095): F0F1 ATP synthase subunit epsilon [K02114]
CFSAN001921_21060: F0F1 ATP synthase subunit A [K02108]
CFSAN001921_21070: F0F1 ATP synthase subunit B [K02109]
CFSAN001921_21065: F0F1 ATP synthase subunit C [K02110]
CFSAN001921_18340: inorganic pyrophosphatase [K01507; EC 3.6.1.1]
CFSAN001921_04260: polyphosphate kinase [K00937; EC 2.7.4.1]

[Compounds on the reference map, across all species]
H2O; ATP; NAD+; NADH; Oxygen; ADP; Orthophosphate; Diphosphate; Succinate; H+; Fumarate; Triphosphate

The pathway described above: Oxidative phosphorylation - Salmonella enterica subsp. enterica serovar Typhimurium var. 5- CFSAN001921
KEGG pathway setc00190
Class: Metabolism > Energy metabolism

[Modules complete in this genome]
Fumarate reductase, prokaryotes (M00150)
Cytochrome bd ubiquinol oxidase (M00153)
NADH:quinone oxidoreductase, prokaryotes (M00144)
Succinate dehydrogenase, prokaryotes (M00149)
Cytochrome o ubiquinol oxidase (M00417)
F-type ATPase, prokaryotes and chloroplasts (M00157)
